filtered-Reactions.tbl (DriesClose/Validation-PaRMMoSaHN): platensimycin biosynthesis
Organism: an organism or community that the file does not name
21 reactions and 4 genes.

reaction | equation | compartment | EC | gene rule | PMID
rxn00337_c0: ATP:L-aspartate 4-phosphotransferase | ATP + L-Aspartate <-> ADP + 4-Phospho-L-aspartate | cytosol | 2.7.2.4 | MAHDIM_04450 | -
rxn01643_c0: L-Aspartate-4-semialdehyde:NADP+ oxidoreductase (phosphorylating) | Phosphate + NADP + L-Aspartate4-semialdehyde <-> H+ + NADPH + 4-Phospho-L-aspartate | cytosol | 1.2.1.11 | MAHDIM_09135 | -
rxn00598_c0: Succinyl-CoA:acetyl-CoA C-acyltransferase | CoA + 3-Oxoadipyl-CoA -> Acetyl-CoA + Succinyl-CoA | cytosol | 2.3.1.9, 2.3.1.16 | MAHDIM_08525 or MAHDIM_10125 | -
rxn00676_c0: acetyl-CoA:propanoyl-CoA 2-C-acetyltransferase | Acetyl-CoA + Propionyl-CoA <-> CoA + 2-Methylacetoacetyl-CoA | cytosol | 2.3.1.9, 2.3.1.16 | MAHDIM_08525 or MAHDIM_10125 | -
rxn00874_c0: butanoyl-CoA:acetyl-CoA C-butanoyltransferase | Acetyl-CoA + Butyryl-CoA <-> CoA + 3-Oxohexanoyl-CoA | cytosol | 2.3.1.9, 2.3.1.16 | MAHDIM_08525 or MAHDIM_10125 | -
rxn02680_c0: Octanoyl-CoA:acetyl-CoA C-acyltransferase | Acetyl-CoA + Octanoyl-CoA <-> CoA + 3-Oxodecanoyl-CoA | cytosol | 2.3.1.9, 2.3.1.16 | MAHDIM_08525 or MAHDIM_10125 | -
rxn02804_c0: myristoyl-CoA:acetylCoA C-myristoyltransferase | Acetyl-CoA + Myristoyl-CoA <-> CoA + 3-Oxopalmitoyl-CoA | cytosol | 2.3.1.9, 2.3.1.16 | MAHDIM_08525 or MAHDIM_10125 | -
rxn03243_c0: Decanoyl-CoA:acetyl-CoA C-acyltransferase | Acetyl-CoA + Decanoyl-CoA <-> CoA + 3-Oxododecanoyl-CoA | cytosol | 2.3.1.9, 2.3.1.16 | MAHDIM_08525 or MAHDIM_10125 | -
rxn03248_c0: Hexanoyl-CoA:acetyl-CoA C-acyltransferase | Acetyl-CoA + Hexanoyl-CoA <-> CoA + 3-Oxooctanoyl-CoA | cytosol | 2.3.1.9, 2.3.1.16 | MAHDIM_08525 or MAHDIM_10125 | -
rxn03796_c0: rxn03796 | CoA + Benzoyl acetyl-CoA <-> H+ + Acetyl-CoA + Benzoyl-CoA | cytosol | 2.3.1.9, 2.3.1.16 | MAHDIM_08525 or MAHDIM_10125 | -
rxn05831_c0: Acyl-CoA:acetyl-CoA C-acyltransferase | Acetyl-CoA + Acyl-CoA <-> CoA + 3-Oxoacyl-CoA | cytosol | 2.3.1.9, 2.3.1.16 | MAHDIM_08525 or MAHDIM_10125 | -
rxn06510_c0: Lauroyl-CoA:acetyl-CoA C-acyltransferase | Acetyl-CoA + Lauroyl-CoA <-> CoA + 3-Oxotetradecanoyl-CoA | cytosol | 2.3.1.9, 2.3.1.16 | MAHDIM_08525 or MAHDIM_10125 | -
rxn07681_c0: rxn07681 | Acetyl-CoA + OPC6-CoA <-> CoA + 3-Oxo-OPC8-CoA | cytosol | 2.3.1.9, 2.3.1.16 | MAHDIM_08525 or MAHDIM_10125 | -
rxn07685_c0: rxn07685 | Acetyl-CoA + OPC4-CoA <-> CoA + 3-Oxo-OPC6-CoA | cytosol | 2.3.1.9, 2.3.1.16 | MAHDIM_08525 or MAHDIM_10125 | -
rxn07689_c0: rxn07689 | Acetyl-CoA + (+)-7-Isojasmonic acid CoA <-> CoA + 3-Oxo-OPC4-CoA | cytosol | 2.3.1.9, 2.3.1.16 | MAHDIM_08525 or MAHDIM_10125 | -
rxn07727_c0: rxn07727 | Acetyl-CoA + (4Z,7Z,10Z,13Z,16Z,19Z)-Docosahexaenoyl-CoA <-> CoA + (6Z,9Z,12Z,15Z,18Z,21Z)-3-Oxotetracosahexa-6,9,12,15,18,21-enoyl-CoA | cytosol | 2.3.1.9, 2.3.1.16 | MAHDIM_08525 or MAHDIM_10125 | -
rxn07743_c0: rxn07743 | Acetyl-CoA + (4Z,7Z,10Z,13Z,16Z)-Docosapentaenoyl-CoA <-> CoA + (6Z,9Z,12Z,15Z,18Z)-3-Oxotetracosapenta-6,9,12,15,18-enoyl-CoA | cytosol | 2.3.1.9, 2.3.1.16 | MAHDIM_08525 or MAHDIM_10125 | -
rxn07880_c0: 7-methyl-3-oxo-6-octenoyl-CoA:acetyl-CoA C-acyltransferase | CoA + 7-Methyl-3-oxo-6-octenoyl-CoA <-> Acetyl-CoA + 5-Methylhex-4-enoyl-CoA | cytosol | 2.3.1.9, 2.3.1.16 | MAHDIM_08525 or MAHDIM_10125 | -
rxn07884_c0: 3-methylcrotonyl-CoA:acetyl-CoA C-acyltransferase | CoA + 5-Methyl-3-oxo-4-hexenoyl-CoA <-> H+ + Acetyl-CoA + Dimethylacryloyl-CoA | cytosol | 2.3.1.9, 2.3.1.16 | MAHDIM_08525 or MAHDIM_10125 | -
rxn03288_c0: acetyl-CoA C-acyltransferase, putative / 3-ketoacyl-CoA thiolase, putative | CoA + 3alpha,7alpha-Dihydroxy-5beta-24-oxocholestanoyl-CoA -> Propionyl-CoA + Chenodeoxyglycocholoyl-CoA | cytosol | 2.3.1.9, 2.3.1.16 | MAHDIM_08525 or MAHDIM_10125 | -
rxn08767_c0: 3-ketoacyl-CoA thiolase | CoA + 3-Oxostearoyl-CoA -> H+ + Acetyl-CoA + Palmitoyl-CoA | cytosol | 2.3.1.9, 2.3.1.16 | MAHDIM_08525 or MAHDIM_10125 | -

Genes: MAHDIM_04450, MAHDIM_08525, MAHDIM_10125, MAHDIM_09135